Citrate cycle (TCA cycle) in Bifidobacterium pseudolongum PV8-2
Subsystem of KBase model GCF_000800475.2, a genome-scale metabolic model of Bifidobacterium pseudolongum PV8-2. It holds 7 reactions and 5 genes.
The model file names no subsystems; reactions are grouped by the subsystem or pathway that their identifiers have in BiGG, VMH, KEGG or MetaCyc, so a group may be only a fragment of its pathway.

- NADP + Isocitrate <-> NADPH + H+ + Oxalosuccinate in the cytosol. Isocitrate:NADP+ oxidoreductase (decarboxylating) (EC 1.1.1.42), encoded by AH67_RS04070. KEGG R01899.
- H+ + Oxalosuccinate -> CO2 + 2-Oxoglutarate in the cytosol. oxalosuccinate carboxy-lyase (2-oxoglutarate-forming) (EC 1.1.1.42, 4.1.1.-), encoded by AH67_RS04070. KEGG R00268.
- Isocitrate <-> H2O + cis-Aconitate in the cytosol. isocitrate hydro-lyase (cis-aconitate-forming) (EC 4.2.1.3), encoded by AH67_RS06010. KEGG R01900.
- Citrate <-> H2O + cis-Aconitate in the cytosol. citrate hydro-lyase (cis-aconitate-forming) (EC 4.2.1.3, 4.2.1.4), encoded by AH67_RS06010. KEGG R01325.
- H2O + Acetyl-CoA + Oxaloacetate -> CoA + H+ + Citrate in the cytosol. acetyl-CoA:oxaloacetate C-acetyltransferase (thioester-hydrolysing) (EC 2.3.3.1, 2.3.3.16, 2.3.3.3), encoded by AH67_RS02915. KEGG R00351.
- ATP + CoA + Succinate <-> ADP + Phosphate + Succinyl-CoA in the cytosol. Succinate:CoA ligase (ADP-forming) (EC 6.2.1.5), encoded by AH67_RS04295 and AH67_RS04290. KEGG R00405.
- Phosphate + GDP + Succinyl-CoA -> CoA + Succinate + GTP in the cytosol. Succinate:CoA ligase (GDP-forming) (EC 6.2.1.4), no gene assigned. KEGG R00432.